One subsystem of Path2Models BMID000000141490, a genome-scale metabolic model of Metallosphaera sedula (strain ATCC 51363 / DSM 5348): 2 reactions and 2 genes.
The model assigns no subsystems; reactions are grouped by the KEGG pathway of their KEGG reaction, so a group may be only a fragment of its pathway. Arrows are two-way because the pipeline did not curate directions.

reaction | equation | compartment | EC | gene rule | PMID
1-hydroxymethylnaphthalene:NAD+ oxidoreductase | H(+) + NADH(2-) + 1-naphthaldehyde ⇌ (1-naphthyl)methanol + NAD(+) | intracellular | 1.1.1.1 | MSED_RS02050 [Msed_0398] or MSED_RS02385 [Msed_0464] | -
(2-naphthyl)methanol:NAD+ oxidoreductase | H(+) + NADH(2-) + 2-naphthaldehyde ⇌ (2-naphthyl)methanol + NAD(+) | intracellular | 1.1.1.1, 1.1.1.90 | MSED_RS02050 [Msed_0398] or MSED_RS02385 [Msed_0464] | -

Genes: MSED_RS02050, MSED_RS02385

Subsystem: Naphthalene degradation